2702.104 (emmamglass/bacterialvaginosis_interactions): genome-scale metabolic model of Gardnerella vaginalis
File 2702.104.sbml in the GitHub repository emmamglass/bacterialvaginosis_interactions.

The model has 801 reactions, 870 metabolites and 410 genes. Metabolites by compartment: cytosol 762, extracellular 108.
The model file names no subsystems; reactions are grouped by the subsystem or pathway that their identifiers have in BiGG, VMH, KEGG or MetaCyc, so a group may be only a fragment of its pathway.

Subsystems (reactions, genes):
- Exchange and demand reactions: 109, 0
- Reactions with no subsystem: 94, 46
- Transport: 67, 0
- Purine metabolism: 54, 52
- Fatty acid biosynthesis: 33, 5
- Pyrimidine metabolism: 30, 34
- Metabolism of xenobiotics by cytochrome P450: 20, 2
- Glycolysis / Gluconeogenesis: 18, 29
- Pentose phosphate pathway: 17, 24
- Cysteine and methionine metabolism: 15, 20
- Phenylalanine, tyrosine and tryptophan biosynthesis: 14, 13
- Starch and sucrose metabolism: 13, 19
- Arginine and proline metabolism: 13, 10
- One carbon pool by folate: 13, 8
- Glycine, serine and threonine metabolism: 12, 12
- Amino sugar and nucleotide sugar metabolism: 12, 11
- Nicotinate and nicotinamide metabolism: 10, 11
- Alanine, aspartate and glutamate metabolism: 10, 13
- Terpenoid backbone biosynthesis: 9, 7
- Phenylalanine metabolism: 9, 9
- Pantothenate and CoA biosynthesis: 9, 6
- Porphyrin and chlorophyll metabolism: 9, 9
- Folate biosynthesis: 8, 5
- Peptidoglycan biosynthesis: 8, 5
- Thiamine metabolism: 8, 7
- Galactose metabolism: 7, 18
- Glycerophospholipid metabolism: 7, 6
- Pentose and glucuronate interconversions: 7, 8
- Fructose and mannose metabolism: 7, 7
- Ubiquinone and other terpenoid-quinone biosynthesis: 7, 4
- Drug metabolism - other enzymes: 6, 5
- Streptomycin biosynthesis: 6, 9
- Sphingolipid metabolism: 6, 7
- Propanoate metabolism: 5, 6
- Glycerolipid metabolism: 5, 6
- Tyrosine metabolism: 5, 5
- Selenocompound metabolism: 4, 11
- Valine, leucine and isoleucine degradation: 4, 3
- Drug metabolism - cytochrome P450: 4, 2
- Pyruvate metabolism: 4, 4
- Riboflavin metabolism: 4, 3
- Aminobenzoate degradation: 4, 4
- Glyoxylate and dicarboxylate metabolism: 3, 4
- Lysine biosynthesis: 3, 5
- Vitamin B6 metabolism: 3, 2
- Methane metabolism: 3, 3
- D-Glutamine and D-glutamate metabolism: 3, 4
- Carbon fixation in photosynthetic organisms: 3, 4
- Taurine and hypotaurine metabolism: 3, 2
- Valine, leucine and isoleucine biosynthesis: 3, 2
- Nitrogen metabolism: 2, 4
- Chloroalkane and chloroalkene degradation: 2, 3
- molybdenum cofactor biosynthesis: 2, 3
- Aminoacyl-tRNA biosynthesis: 2, 4
- Inositol phosphate metabolism: 2, 1
- Citrate cycle (TCA cycle): 2, 2
- Cyanoamino acid metabolism: 2, 2
- D-Alanine metabolism: 2, 4
- Tryptophan metabolism: 2, 2
- Glutathione metabolism: 2, 1
- Naphthalene degradation: 2, 2
- Fatty Acid Degradation: 2, 3
- Butanoate metabolism: 2, 2
- Biotin metabolism: 2, 2
- hypotaurine degradation: 2, 0
- archaetidylserine and archaetidylethanolamine biosynthesis: 2, 0
- Carotenoid biosynthesis: 2, 0
- pyoverdine I biosynthesis: 2, 0
- enterobacterial common antigen biosynthesis: 1, 1
- Sulfur metabolism: 1, 1
- Limonene and pinene degradation: 1, 1
- Caprolactam degradation: 1, 1
- lactose degradation II: 1, 4
- Biosynthesis of ansamycins: 1, 2
- Histidine metabolism: 1, 1
- Phenylpropanoid biosynthesis: 1, 2
- Synthesis and degradation of ketone bodies: 1, 1
- Butirosin and neomycin biosynthesis: 1, 1
- Steroid hormone biosynthesis: 1, 1
- superpathway of seleno-compound metabolism: 1, 2
- S-methyl-5'-thioadenosine degradation III: 1, 1
- Glycosphingolipid biosynthesis - ganglio series: 1, 3
- phenazine-1-carboxylate biosynthesis: 1, 1
- Styrene degradation: 1, 1
- Retinol metabolism: 1, 1
- Fatty acid elongation: 1, 1
- Chlorocyclohexane and chlorobenzene degradation: 1, 1
- Ascorbate and aldarate metabolism: 1, 1
- cyanate degradation: 1, 2
- base-degraded thiamine salvage: 1, 1
- glycerol degradation V: 1, 1
- poly(ribitol phosphate) wall teichoic acid biosynthesis I (B. subtilis): 1, 0
- L-methionine biosynthesis IV (archaea): 1, 0
- fructoselysine and psicoselysine degradation: 1, 0
- superpathway of phospholipid biosynthesis I (bacteria): 1, 0
- cellulose degradation I (cellulosome): 1, 0
- superpathway of ergosterol biosynthesis I: 1, 0
- assimilatory sulfate reduction II: 1, 0
- indole-3-acetate degradation: 1, 0
- pyruvate to cytochrome bo oxidase electron transfer: 1, 0
- nitrogen fixation II (flavodoxin): 1, 0
- hydrogen production I: 1, 0
- nitrite-dependent anaerobic methane oxidation: 1, 0

Biomass reaction Biomass Reaction: 0.4 Protein biosynthesis + 0.15 RNA transcription + 0.05 DNA replication + 0.05 Lipid + 0.2 Cell Wall polymer + 0.2 Cofactor Pool + 20 H2O + 20 ATP => Biomass + 20 ADP + 20 Phosphate